Methylglyoxal Degradation II (SMP0531125)

Organism: Salmonella enterica subsp. enterica serovar Heidelberg str. SL476
Category: Metabolite Pathway / Metabolic
Propagated by homology from SMP0002096

Description:
The most common pathway for methylglyoxal detoxification is the glyoxalase system, which is composed of two enzymes that together convert methylglyoxal to (R)-lactate in the presence of glutathione. However, in E. coli, a single enzyme, glyoxalase III, catalyzes this conversion in a single step without involvement of glutathione. Activity of glyoxalase III increases at the transition to stationary phase and expression is dependent on RpoS, suggesting that this pathway may be important during stationary phase. (EcoCyc)